Starch and sucrose metabolism in Streptococcus parasanguinis ATCC 903
Subsystem of AGORA2 Streptococcus parasanguinis ATCC 903, a genome-scale metabolic model of Streptococcus parasanguinis ATCC 903, version 2.01. It holds 18 reactions and 11 genes.

reaction | equation | compartment | EC | gene rule | PMID
AMALT1: Amylomaltase (maltotriose) | Maltose + maltotriose -> D-glucose + Maltotetraose | cytosol | 2.4.1.25 | g.3590.peg.369 | -
MADGBG: beta-glucosidase (methyl-alpha-D-glucoside) | H2O + alpha-Methyl-D-glucoside <-> D-glucose + methanol | cytosol | 3.2.1.21 | g.3590.peg.447 | -
MBDGBG: beta-glucosidase | H2O + beta-Methylglucoside <-> D-glucose + methanol | cytosol | 3.2.1.21 | g.3590.peg.447 | -
AMALT2: Amylomaltase (maltotetraose) | Maltose + Maltotetraose -> D-glucose + maltopentaose | cytosol | 2.4.1.25 | g.3590.peg.369 | -
AMALT3: Amylomaltase (maltopentaose) | Maltose + maltopentaose -> D-glucose + Maltohexaose | cytosol | 2.4.1.25 | g.3590.peg.369 | -
AMALT4: Amylomaltase (maltohexaose) | Maltose + Maltohexaose -> D-glucose + maltoheptaose | cytosol | 2.4.1.25 | g.3590.peg.369 | -
MLTP3: Maltodextrin phosphorylase (maltoheptaose) | maltoheptaose + phosphate <-> D-Glucose 1-phosphate + Maltohexaose | cytosol | 2.4.1.1 | g.3590.peg.542 | -
G16BPS: 3 phospho D glyceroyl phosphate alpha D glucose 1 phosphate 6 phosphotransferase | 3-Phospho-D-glyceroyl phosphate + D-Glucose 1-phosphate <-> 3-Phospho-D-glycerate + Alpha-D-Glucose 1,6-bisphosphate | cytosol | - | g.3590.peg.1271 | -
MLTP1: Maltodextrin phosphorylase (maltopentaose) | maltopentaose + phosphate <-> D-Glucose 1-phosphate + Maltotetraose | cytosol | 2.4.1.1 | g.3590.peg.542 | -
MLTP2: Maltodextrin phosphorylase (maltohexaose) | Maltohexaose + phosphate <-> D-Glucose 1-phosphate + maltopentaose | cytosol | 2.4.1.1 | g.3590.peg.542 | -
BGLA: 1,4-beta-D-Glucan glucohydrolase | cellobiose + H2O -> 2 D-glucose | cytosol | 3.2.1.21 | g.3590.peg.447 | -
FFSD: beta-fructofuranosidase | H2O + Sucrose 6-phosphate -> D-Fructose + D-Glucose 6-phosphate | cytosol | 3.2.1.26 | g.3590.peg.961 or g.3590.peg.1352 | -
GLCS1: glycogen synthase (ADPGlc) | ADP alpha-D-glucoside(2-) -> ADP + Glycogen + H+ | cytosol | 2.4.1.21 | g.3590.peg.1823 | -
GLCP: glycogen phosphorylase | Glycogen + phosphate -> D-Glucose 1-phosphate | cytosol | - | g.3590.peg.542 | -
MALT: Alpha-Glucosidase | H2O + Maltose -> 2 D-glucose | cytosol | 3.2.1.20 | g.3590.peg.881 or g.3590.peg.570 | -
MALT6PH: maltose-6-phosphate hydrolase | H2O + Maltose 6-phosphate -> D-Glucose 6-phosphate + D-glucose | cytosol | 3.2.1.122 | - | -
MALTATr: maltose O-acetyltransferase | Acetyl-CoA + Maltose <-> Acetyl-maltose + CoA | cytosol | 2.3.1.79 | g.3590.peg.524 | -
TRE6PH: trehalose-6-phosphate hydrolase | H2O + alpha,alpha-Trehalose 6-phosphate -> D-Glucose 6-phosphate + D-glucose | cytosol | 3.2.1.93 | g.3590.peg.1009 | -